# Phospholipid Biosynthesis CL(16:0/15:0cycw5/16:1(9Z)/16:1(9Z)) (SMP0001251, PW001235)

Organism: Escherichia coli
Category: Metabolite Pathway / Metabolic

## Steps
1. Dihydroxyacetone phosphate + Hydrogen Ion + NADPH => NADP + Glycerol 3-phosphate; catalysed by glycerol-3-phosphate dehydrogenase (aerobic) (gpsA); EC 1.1.1.94
2. Acyl carrier protein (acpP) + Glycerol 3-phosphate => Acyl carrier protein (acpP) + LPA(18:1(9Z)/0:0); catalysed by Glycerol-3-phosphate acyltransferase (plsB)
3. LPA(18:1(9Z)/0:0) + Stearoyl-CoA => Coenzyme A + DG(19:1(9Z)/18:1(9Z)/0:0); catalysed by 1-acyl-sn-glycerol-3-phosphate acyltransferase (plsC)
4. Cytidine triphosphate + Hydrogen Ion + DG(19:1(9Z)/18:1(9Z)/0:0) => CDP-DG(19:1(9Z)/18:1(9Z)) + Pyrophosphate; catalysed by Phosphatidate cytidylyltransferase (cdsA)
5. CDP-DG(19:1(9Z)/18:1(9Z)) + Glycerol 3-phosphate => Cytidine monophosphate + Hydrogen Ion + PGP(18:1(9Z)/18:1(9Z)); catalysed by CDP-diacylglycerol--glycerol-3-phosphate 3-phosphatidyltransferase (pgsA)
6. CDP-DG(19:1(9Z)/18:1(9Z)) + L-Serine => Cytidine monophosphate + Hydrogen Ion + PS(19:iso/18:1(9Z)); catalysed by CDP-diacylglycerol--serine O-phosphatidyltransferase (pssA)
7. Acyl carrier protein (acpP) + LPA(18:1(9Z)/0:0) => Acyl carrier protein (acpP) + DG(19:1(9Z)/18:1(9Z)/0:0); catalysed by 1-acyl-sn-glycerol-3-phosphate acyltransferase (plsC)
8. Octadecenoyl-CoA (N-C18:1CoA) + Glycerol 3-phosphate => Coenzyme A + LPA(18:1(9Z)/0:0); catalysed by Glycerol-3-phosphate acyltransferase (plsB)
9. Hydrogen Ion + PS(16:0/16:0) => Carbon dioxide + PE(15:0/16:0); catalysed by Phosphatidylserine decarboxylase proenzyme (psd)
10. PGP(16:1(9Z)/16:1(9Z)) + Water => PG(16:1(9Z)/16:1(9Z)) + Phosphate; catalysed by phosphatidylglycerophosphatase (pgpB, pgpA)
11. 2 PG(16:1(9Z)/16:1(9Z)) => Glycerol + CL(16:1(9Z)/16:1(9Z)/16:1(9Z)/16:1(9Z)); catalysed by cardiolipin synthase (clsB, clsA)
12. PG(16:1(9Z)/16:1(9Z)) + PE(15:0/16:0) => Ethanolamine + CL(16:0/15:0cyclo/16:1(9Z)/16:1(9Z)); catalysed by cardiolipin synthase c (clsC)

## Linked pathways
glycolysis and pyruvate dehydrogenase (SMP00807)

## Proteins
1-acyl-sn-glycerol-3-phosphate acyltransferase (plsC, P26647); Cardiolipin synthase (clsA, P0A6H8); Glycerol-3-phosphate dehydrogenase [NAD(P)+] (gpsA, P0A6S7); Phosphatidylglycerophosphatase A (pgpA, P18200); CDP-diacylglycerol--serine O-phosphatidyltransferase (pssA, P23830); Putative cardiolipin synthase ybhO (clsB, P0AA84); Acyl carrier protein (acpP, P0A6A8); Glycerol-3-phosphate acyltransferase (plsB, P0A7A7); CDP-diacylglycerol--glycerol-3-phosphate 3-phosphatidyltransferase (pgsA, P0ABF8); cardiolipin synthase c (clsC, P75919); Phosphatidate cytidylyltransferase (cdsA, P0ABG1); Phosphatidylserine decarboxylase proenzyme (psd, P0A8K1); Phosphatidylglycerophosphatase B (pgpB, P0A924)

## Metabolites
CDP-DG(19:1(9Z)/18:1(9Z)); CL(16:0/15:0cyclo/16:1(9Z)/16:1(9Z)); CL(16:1(9Z)/16:1(9Z)/16:1(9Z)/16:1(9Z)); Carbon dioxide; Coenzyme A; Cytidine monophosphate; Cytidine triphosphate; DG(19:1(9Z)/18:1(9Z)/0:0); Dihydroxyacetone phosphate; Ethanolamine; Glycerol; Glycerol 3-phosphate; Hydrogen Ion; L-Serine; LPA(18:1(9Z)/0:0); NADP; NADPH; Octadecenoyl-CoA (N-C18:1CoA); PE(15:0/16:0); PG(16:1(9Z)/16:1(9Z)); PGP(16:1(9Z)/16:1(9Z)); PGP(18:1(9Z)/18:1(9Z)); PS(16:0/16:0); PS(19:iso/18:1(9Z)); Phosphate; Pyrophosphate; Stearoyl-CoA; Water

## Summary
Phospholipids are membrane components in E. coli. The major phospholipids of E. coli are phosphatidylethanolamine, phosphatidylglycerol, and cardiolipin. All phospholipids contain sn-glycerol-3-phosphate esterified with fatty acids at the sn-1 and sn-2 positions. The reaction starts from a glycerone phosphate (dihydroxyacetone phosphate) produced in glycolysis. The glycerone phosphate is transformed into an sn-glycerol 3-phosphate (glycerol 3 phosphate) by NADPH-driven glycerol-3-phosphate dehydrogenase. sn-Glycerol 3-phosphate is transformed to a 1-acyl-sn-glycerol 3-phosphate (lysophosphatidic acid). This can be achieved by an sn-glycerol-3-phosphate acyltransferase that interacts either with a long-chain acyl-CoA or with an acyl-[acp]. The 1-acyl-sn-glycerol 3-phosphate is transformed into a 1,2-diacyl-sn-glycerol 3-phosphate (phosphatidic acid) through a 1-acylglycerol-3-phosphate O-acyltransferase. This compound is then converted into a CPD-diacylglycerol through a CTP phosphatidate cytididyltransferase. CPD-diacylglycerol can be transformed either into an L-1-phosphatidylserine or an L-1-phosphatidylglycerol-phosphate through a phosphatidylserine synthase or a phosphatidylglycerophosphate synthase, respectively. The L-1-phosphatidylserine transforms into L-1-phosphatidylethanolamine through a phosphatidylserine decarboxylase. On the other hand, L-1-phosphatidylglycerol-phosphate gets transformed into an L-1-phosphatidyl-glycerol through a phosphatidylglycerophosphatase. These 2 products combine to produce a cardiolipin and an ethanolamine. The L-1 phosphatidyl-glycerol can also interact with cardiolipin synthase resulting in a glycerol and a cardiolipin.

## References
PMID 26443744, PMID 8041620, PMID 9278503, PMID 16738553, PMID 10074094, PMID 6251087, PMID 6997313, PMID 1557036, PMID 2995358, PMID 2002065, PMID 9205837, PMID 3042771, PMID 7610040, PMID 3003065, PMID 8195097, PMID 9097040, PMID 2846511, PMID 8940025